2420308.3 (emmamglass/Bacterial_Pathogens_GENRE_Database): Fluorobenzoate degradation
Organism: Streptococcus sp. FDAARGOS_520
6 reactions and 1 gene.
The model file names no subsystems; reactions are grouped by the subsystem or pathway that their identifiers have in BiGG, VMH, KEGG or MetaCyc, so a group may be only a fragment of its pathway.
Identifiers like sfd:USDA257_c54430 are KEGG genes, often of other species, which seem to stand in for this genome's matching genes.

1. 4-fluorobenzoate,NADH:oxygen oxidoreductase (1,2-hydroxylating), EC 1.14.12.10
   4-Fluorobenzoate + NADH + O2 + H+ <=> 4-Fluorocyclohexadiene-cis,cis-1,2-diol-1-carboxylate + NAD  (cytosol)
   Genes: sfd:USDA257_c54430

2. 2-fluorobenzoate,NADH:oxygen oxidoreductase (1,2-hydroxylating), EC 1.14.12.10
   2-Fluorobenzoate + NADH + O2 + H+ <=> 2-Fluorocyclohexadiene-cis,cis-1,2-diol-1-carboxylate + NAD  (cytosol)
   Genes: sfd:USDA257_c54430

3. 3-fluorobenzoate,NADH:oxygen oxidoreductase (1,2-hydroxylating), EC 1.14.12.10
   3-Fluorobenzoate + NADH + O2 + H+ <=> 3-Fluorocyclohexadiene-cis,cis-1,2-diol-1-carboxylate + NAD  (cytosol)
   Genes: sfd:USDA257_c54430

4. 2-fluorobenzoate,NADH:oxygen oxidoreductase (1,2-hydroxylating), EC 1.14.12.10
   NADH + O2 + H+ + 2-Fluorobenzoate <=> 6-Fluorocyclohexadiene-cis,cis-1,2-diol-1-carboxylate + NAD  (cytosol)
   Genes: sfd:USDA257_c54430

5. 3-fluorobenzoate,NADH:oxygen oxidoreductase (1,2-hydroxylating), EC 1.14.12.10
   NADH + O2 + H+ + 3-Fluorobenzoate <=> 5-Fluorocyclohexadiene-cis,cis-1,2-diol-1-carboxylate + NAD  (cytosol)
   Genes: sfd:USDA257_c54430

6. 5-keto-D-fructose reductase (NADP+), EC 1.1.1.124, 1.1.1.138, 1.1.1.14
   O-Acetyl-L-homoserine + Selenocysteine <=> Acetate + H+ + Selenocystathionine  (cytosol)